One subsystem of SRR9206344.asm1 (Gibbons-Lab/2021_microbiome_course_data), a genome-scale metabolic model of an organism or community that the file does not name: 5 reactions and 2 genes.
The model file names no subsystems; reactions are grouped by the subsystem or pathway that their identifiers have in BiGG, VMH, KEGG or MetaCyc, so a group may be only a fragment of its pathway.

reaction | equation | compartment | EC | gene rule | PMID
Benzoate CoA ligase | ATP + Benzoate + Coenzyme A + 4 H+ → AMP + Benzoyl-CoA + Diphosphate | cytosol | 6.2.1.25 | k141_1_140 | -
Benzoylsuccinyl-CoA thiolase | Coenzyme A + 4 H+ + O-Succinylbenzoyl-CoA ⇌ Benzoyl-CoA + Succinyl-CoA | cytosol | - | - | -
Succinyl:benzoate CoA transferase | Benzoate + 4 H+ + Succinyl-CoA ⇌ Benzoyl-CoA + Succinate | cytosol | - | k141_38_4 | -
Succinyl:4-hydroxybenzoate CoA transferase | 4-Hydroxybenzoate + Succinyl-CoA ⇌ 4 hydroxybenoyl CoA + Succinate | cytosol | - | k141_38_4 | -
4-hydroxybenzoate--coenzyme A ligase | 4-Hydroxybenzoate + ATP + Coenzyme A → 4 hydroxybenoyl CoA + AMP + Diphosphate | cytosol | 6.2.1.27 | k141_1_140 | -

Subsystem: Aromatic Compound degradation